blankName (JBiaggi/GECKO): Thiamine metabolism
Organism: Yarrowia lipolytica CLIB122
9 reactions and 4 genes.

- H2O [extracellular] + TMP [extracellular] + 1.29201 prot_Q6CCS5 [cytoplasm] => phosphate [extracellular] + thiamine [extracellular]. thiamin phosphatase, encoded by YALI0C06930g.
- ATP + thiamine + 60.6614 prot_Q6C536 => H+_p+1 + AMP + TDP in the cytoplasm. thiamine diphosphokinase, encoded by YALI0E21351g.
- H+_p+1 + 4-methyl-5-(2-phosphonooxyethyl)thiazole + 4-amino-2-methyl-5-diphosphomethylpyrimidine + 6.48128 prot_Q6CBT9 => diphosphate + TMP in the cytoplasm. thiamine-phosphate diphosphorylase, encoded by YALI0C15554g.
- H2O + TMP + 0.834667 prot_standard => phosphate + thiamine in the cytoplasm. thiamin phosphatase, no gene assigned.
- H2O + thiamine + 0.834667 prot_standard => H+_p+1 + 5-(2-hydroxyethyl)-4-methylthiazole + 4-amino-5-hydroxymethyl-2-methylpyrimidine in the cytoplasm. thiaminase, no gene assigned.
- ATP + 5-(2-hydroxyethyl)-4-methylthiazole + 18.3467 prot_Q6CBT9 => H+_p+1 + ADP + 4-methyl-5-(2-phosphonooxyethyl)thiazole in the cytoplasm. hydroxyethylthiazole kinase, encoded by YALI0C15554g.
- ATP + 4-amino-5-hydroxymethyl-2-methylpyrimidine + 0.289075 prot_Q6C731 => H+_p+1 + ADP + 4-amino-2-methyl-5-phosphomethylpyrimidine in the cytoplasm. hydroxymethylpyrimidine kinase (ATP), encoded by YALI0E04224g.
- ATP + 4-amino-2-methyl-5-phosphomethylpyrimidine + 1.47865 prot_Q6C731 => ADP + 4-amino-2-methyl-5-diphosphomethylpyrimidine in the cytoplasm. phosphomethylpyrimidine kinase, encoded by YALI0E04224g.
- ATP + TDP + 113.498 prot_Q6C536 => ADP + TTP in the cytoplasm. thiamine-diphosphate kinase, encoded by YALI0E21351g.